AGORA2 Staphylococcus aureus M1126: Pyrimidine catabolism
Organism: Staphylococcus aureus M1126
10 reactions and 4 genes.

1. DCMP Deaminase (DCMPDA), EC 3.5.4.12
   dCMP + H2O + H+ <-> dUMP + Ammonium  (cytosol)
   Genes: WW7_RS11290
   Rhea 22927; KEGG R01663; MetaNetX MNXR97185

2. 5-Nucleotidase (dUMP) (NTD1), EC 3.1.3.5, 3.1.3.89
   dUMP + H2O -> Deoxyuridine + phosphate  (cytosol)
   Genes: WW7_RS17215
   Rhea 29358; KEGG R02102; MetaNetX MNXR102028

3. 5-Nucleotidase (UMP) (NTD2), EC 3.1.3.5
   H2O + UMP -> phosphate + Uridine  (cytosol)
   Genes: WW7_RS17215
   Rhea 29362; KEGG R00963; MetaNetX MNXR102032

4. Pyrimidine-Nucleoside Phosphorylase (Uracil) (PYNP2r), EC 2.4.2.2, 2.4.2.3
   phosphate + Uridine <-> alpha-D-Ribose 1-phosphate + uracil  (cytosol)
   Genes: WW7_RS14255
   Rhea 24391; KEGG R01876; MetaNetX MNXR103377

5. pyrimidine nucleoside phosphorylase cytosine (PYNP1r), EC 2.4.2.2
   cytosine + alpha-D-Ribose 1-phosphate <-> Cytidine + phosphate  (cytosol)
   Genes: WW7_RS14255
   MetaNetX MNXR4547

6. Cytidine Deaminase (CYTD), EC 3.5.4.5
   Cytidine + H2O + H+ -> Ammonium + Uridine  (cytosol)
   Genes: WW7_RS11190
   Rhea 16072; KEGG R01878; MetaNetX MNXR97039

7. 5-Nucleotidase (dCMP) (NTD3), EC 3.1.3.5, 3.1.3.89
   dCMP + H2O -> Deoxycytidine + phosphate  (cytosol)
   Genes: WW7_RS17215
   Rhea 29366; KEGG R01664; MetaNetX MNXR102033

8. Deoxycytidine Deaminase (DCYTD), EC 3.5.4.5
   Deoxycytidine + H2O + H+ -> Deoxyuridine + Ammonium  (cytosol)
   Genes: WW7_RS11190
   Rhea 13436; KEGG R02485; MetaNetX MNXR97207

9. 5-Nucleotidase (CMP) (NTD4), EC 3.1.3.5, 3.1.3.91
   CMP + H2O -> Cytidine + phosphate  (cytosol)
   Genes: WW7_RS17215
   Rhea 29370; KEGG R00511; MetaNetX MNXR102034

10. 5-Nucleotidase (dTMP) (NTD5), EC 3.1.3.35, 3.1.3.5, 3.1.3.89
   dTMP + H2O -> phosphate + Thymidine  (cytosol)
   Genes: WW7_RS17215
   Rhea 11083; KEGG R01569; MetaNetX MNXR102035